One subsystem of blankName (saracardoso/Metabolic_Models), a genome-scale metabolic model of Homo sapiens: 25 reactions and 19 genes.

- 1-acylglycerol-VLDL pool + H2O → glycerol + fatty acid-VLDL pool in the cytosol. MAR00010 (EC 3.1.1.23), encoded by MGLL or ABHD12 or ABHD6. KEGG R01351. Closed in the default model.
- 0.5 fatty acid-chylomicron pool + 0.5 fatty acid-VLDL pool → fatty acid-uptake pool in the extracellular. MAR00011, no gene assigned. Closed in the default model.
- fatty acid-uptake pool → 0.0001 (10Z)-heptadecenoic acid + 0.0001 (11Z,14Z)-eicosadienoic acid + 0.0001 (11Z,14Z,17Z)-eicosatrienoic acid + 0.0001 (13Z)-eicosenoic acid + 0.0001 (13Z)-octadecenoic acid + 0.0001 (13Z,16Z)-docosadienoic acid + 0.0001 (4Z,7Z,10Z,13Z,16Z)-DPA + 0.0001 (6Z,9Z)-octadecadienoic acid + 0.0001 (6Z,9Z,12Z,15Z,18Z)-TPA + 0.0001 (6Z,9Z,12Z,15Z,18Z,21Z)-THA + 0.0001 (7Z)-octadecenoic acid + 0.0001 (7Z)-tetradecenoic acid + 0.0001 (9E)-tetradecenoic acid + 0.0001 (9Z,12Z,15Z,18Z)-TTA + 0.0001 (9Z,12Z,15Z,18Z,21Z)-TPA + 0.0001 10,13,16,19-docosatetraenoic acid + 0.0001 10,13,16-docosatriynoic acid + 0.0001 12,15,18,21-tetracosatetraenoic acid + 0.0001 13,16,19-docosatrienoic acid + 0.0001 7-palmitoleic acid + 0.0001 8,11-eicosadienoic acid + 0.0001 9-eicosenoic acid + 0.0001 9-heptadecylenic acid + 0.0001 adrenic acid + 0.0082 arachidonate + 0.0001 behenic acid + 0.0001 cerotic acid + 0.0001 cis-cetoleic acid + 0.0001 cis-erucic acid + 0.0001 cis-gondoic acid + 0.0001 cis-vaccenic acid + 0.0041 DHA + 0.002 dihomo-gamma-linolenate + 0.0001 DPA + 0.0001 eicosanoate + 0.0001 elaidate + 0.001 EPA + 0.0001 gamma-linolenate + 0.0001 henicosanoic acid + 0.0001 lauric acid + 0.0001 lignocerate + 0.1535 linoleate + 0.0092 linolenate + 0.0001 margaric acid + 0.0001 mead acid + 0.0338 myristic acid + 0.0001 nervonic acid + 0.0001 nonadecylic acid + 0.3837 oleate + 0.0001 omega-3-arachidonic acid + 0.3015 palmitate + 0.0522 palmitolate + 0.0001 pentadecylic acid + 0.0001 physeteric acid + 0.046 stearate + 0.0001 stearidonic acid + 0.0001 tricosanoic acid + 0.0001 tridecylic acid + 0.0001 ximenic acid in the extracellular. MAR00012, no gene assigned. Closed in the default model.
- HDL → 20 cholesterol + 160 cholesterol-ester pool + HDL remnant in the extracellular. MAR00013 (EC 3.1.1.34), encoded by LPL. Closed in the default model.
- LDL → 680 cholesterol + 1515 cholesterol-ester pool + LDL remnant in the extracellular. MAR00014 (EC 3.1.1.34), encoded by LPL. Closed in the default model.
- 2 bile-PC pool + PC-LD pool + PE-LD pool → phospholipids extracellular pool in the extracellular. MAR00477, no gene assigned. Closed in the default model.
- 4(R)-hydroxy-dodec-(6Z)-enoate + CoA → (2E)-dodecenoyl-CoA + H+ + O2 in the mitochondria. MAR01185, no gene assigned.
- 4(S)-hydroxy-dodec-(6Z)-enoate + CoA → (2E)-dodecenoyl-CoA + H+ + O2 in the mitochondria. MAR01227, no gene assigned.
- HDL remnant → 2 apoA1 + 30 H+ + 90 PC-LD pool + 25 PE-LD pool + 30 PS-LD pool + 75 SM pool in the lysosome. MAR05233, no gene assigned. Closed in the default model.
- 2 apoA1 + 20 cholesterol + 160 cholesterol-ester pool + 30 H+ + 90 PC-LD pool + 25 PE-LD pool + 30 PS-LD pool + 75 SM pool → HDL in the endoplasmic reticulum. MAR05234, no gene assigned. Closed in the default model.
- LDL remnant → 25 2-lysolecithin pool + apoB100 + 110 CDP-diacylglycerol-LD-PI pool + 220 H+ + 425 PC-LD pool + 30 PE-LD pool + 160 SM pool in the lysosome. MAR05238, no gene assigned.
- 25 2-lysolecithin pool + apoB100 + 110 CDP-diacylglycerol-LD-PI pool + 680 cholesterol + 1515 cholesterol-ester pool + 220 H+ + 425 PC-LD pool + 30 PE-LD pool + 160 SM pool → LDL in the endoplasmic reticulum. MAR05239, no gene assigned. Closed in the default model.
- VLDL remnant → 165 2-lysolecithin pool + apoB100 + 7 apoE + 500 cholesterol + 1645 cholesterol-ester pool + H+ + 2165 PC-LD pool + 185 PE-LD pool + PI pool + 755 SM pool in the lysosome. MAR05243, no gene assigned. Closed in the default model.
- cholesterol-ester pool ⇌ 0.0004 cholesterol-ester-10,13,16,19-docosa + 0.0004 cholesterol-ester-10,13,16-docosa + 0.0004 cholesterol-ester-10-hepta + 0.0004 cholesterol-ester-11,14,17-eico + 0.0004 cholesterol-ester-11,14-eicosa + 0.0004 cholesterol-ester-11-docose + 0.0004 cholesterol-ester-11-eico + 0.0004 cholesterol-ester-12,15,18,21-tetracosa + 0.0004 cholesterol-ester-13,16,19-doco + 0.0004 cholesterol-ester-13,16-docosa + 0.0004 cholesterol-ester-13-docose + 0.0004 cholesterol-ester-13-eicose + 0.0004 cholesterol-ester-13-octade + 0.0004 cholesterol-ester-15-tetra + 0.0278 cholesterol-ester-4,7,10,13,16,19-doco + 0.0038 cholesterol-ester-4,7,10,13,16-docosa + 0.0116 cholesterol-ester-5,8,11,14,17-eico + 0.0004 cholesterol-ester-5,8,11-eico + 0.0004 cholesterol-ester-5-tetra + 0.0004 cholesterol-ester-6,9,12,15,18,21-tetra + 0.0004 cholesterol-ester-6,9,12,15,18-tetraco + 0.0025 cholesterol-ester-6,9,12,15-octa + 0.0004 cholesterol-ester-6,9-octa + 0.0059 cholesterol-ester-7,10,13,16,19-docosa + 0.0014 cholesterol-ester-7,10,13,16-docosa + 0.0004 cholesterol-ester-7-hexa + 0.0004 cholesterol-ester-7-octade + 0.0004 cholesterol-ester-7-tetrade + 0.0115 cholesterol-ester-8,11,14,17-eico + 0.0004 cholesterol-ester-8,11-eico + 0.0004 cholesterol-ester-9,12,15,18,21-tetra + 0.0004 cholesterol-ester-9,12,15,18-tetraco + 0.0004 cholesterol-ester-9-eicose + 0.0004 cholesterol-ester-9-heptade + 0.0004 cholesterol-ester-9-octa + 0.0004 cholesterol-ester-9-tetrade + 0.1083 cholesterol-ester-arach + 0.025 cholesterol-ester-cis-vac + 0.0215 cholesterol-ester-dihomo-gamma + 0.0004 cholesterol-ester-docosa + 0.0004 cholesterol-ester-eico + 0.0029 cholesterol-ester-gamma-lin + 0.0004 cholesterol-ester-heneico + 0.0004 cholesterol-ester-hepta + 0.0004 cholesterol-ester-hexacosa + 0.0004 cholesterol-ester-hexecose + 0.0004 cholesterol-ester-laur + 0.1915 cholesterol-ester-lin + 0.0084 cholesterol-ester-linolen + 0.0133 cholesterol-ester-myrist + 0.0004 cholesterol-ester-nanode + 0.1545 cholesterol-ester-ol + 0.222 cholesterol-ester-palm + 0.0219 cholesterol-ester-palmn + 0.0004 cholesterol-ester-penta + 0.1498 cholesterol-ester-stea + 0.0004 cholesterol-ester-tetraco + 0.0004 cholesterol-ester-trico + 0.0004 cholesterol-ester-tridec in the lysosome. cholesterol-ester pool formation and breakdown, no gene assigned.
- 165 2-lysolecithin pool + apoB100 + 7 apoE + 500 cholesterol + 1645 cholesterol-ester pool + H+ + 2165 PC-LD pool + 185 PE-LD pool + PI pool + 755 SM pool + 10385 TAG-VLDL pool → VLDL in the endoplasmic reticulum. MAR05244, no gene assigned. Closed in the default model.
- chylomicron remnant → 2-lysolecithin pool + apoB48 + apoE + 2 cholesterol + 3 cholesterol-ester pool + 2 H+ + PC-LD pool + PE-LD pool + PI pool + PS-LD pool + SM pool + 90 TAG-chylomicron pool in the lysosome. MAR05247, no gene assigned. Closed in the default model.
- TAG-extraction → 0.5 TAG-chylomicron pool + 0.5 TAG-VLDL pool in the extracellular. MAR09022, no gene assigned.
- 1-acylglycerol-3P pool ⇌ 0.0004 1-acylglycerol-3P-10,13,16,19-doco + 0.0004 1-acylglycerol-3P-10,13,16-docosa + 0.0004 1-acylglycerol-3P-10-heptade + 0.0004 1-acylglycerol-3P-11,14,17-eico + 0.0004 1-acylglycerol-3P-11,14-eicosa + 0.0004 1-acylglycerol-3P-11-docose + 0.0004 1-acylglycerol-3P-11-eico + 0.0004 1-acylglycerol-3P-12,15,18,21-tetra + 0.0004 1-acylglycerol-3P-13,16,19-doco + 0.0004 1-acylglycerol-3P-13,16-docosa + 0.0004 1-acylglycerol-3P-13-docose + 0.0004 1-acylglycerol-3P-13-eicose + 0.0004 1-acylglycerol-3P-13-octade + 0.0004 1-acylglycerol-3P-15-tetra + 0.0278 1-acylglycerol-3P-4,7,10,13,16,19-doco + 0.0038 1-acylglycerol-3P-4,7,10,13,16-docosa + 0.0116 1-acylglycerol-3P-5,8,11,14,17-eico + 0.0004 1-acylglycerol-3P-5,8,11-eico + 0.0004 1-acylglycerol-3P-5-tetrade + 0.0004 1-acylglycerol-3P-6,9,12,15,18,21-tetra + 0.0004 1-acylglycerol-3P-6,9,12,15,18-tetraco + 0.0025 1-acylglycerol-3P-6,9,12,15-octa + 0.0004 1-acylglycerol-3P-6,9-octa + 0.0059 1-acylglycerol-3P-7,10,13,16,19-docosa + 0.0014 1-acylglycerol-3P-7,10,13,16-docosa + 0.0004 1-acylglycerol-3P-7-hexade + 0.0004 1-acylglycerol-3P-7-octade + 0.0004 1-acylglycerol-3P-7-tetrade + 0.0115 1-acylglycerol-3P-8,11,14,17-eico + 0.0004 1-acylglycerol-3P-8,11-eico + 0.0004 1-acylglycerol-3P-9,12,15,18,21-tetra + 0.0004 1-acylglycerol-3P-9,12,15,18-tetraco + 0.0004 1-acylglycerol-3P-9-eicose + 0.0004 1-acylglycerol-3P-9-heptade + 0.0004 1-acylglycerol-3P-9-octade + 0.0004 1-acylglycerol-3P-9-tetrade + 0.1083 1-acylglycerol-3P-arach + 0.025 1-acylglycerol-3P-cis-vac + 0.0215 1-acylglycerol-3P-dihomo-gamma + 0.0004 1-acylglycerol-3P-docosa + 0.0004 1-acylglycerol-3P-eico + 0.0029 1-acylglycerol-3P-gamma-lin + 0.0004 1-acylglycerol-3P-heneico + 0.0004 1-acylglycerol-3P-heptade + 0.0004 1-acylglycerol-3P-hexacosa + 0.0004 1-acylglycerol-3P-hexecose + 0.0004 1-acylglycerol-3P-laur + 0.1915 1-acylglycerol-3P-lin + 0.0084 1-acylglycerol-3P-linolen + 0.0133 1-acylglycerol-3P-myrist + 0.0004 1-acylglycerol-3P-nanode + 0.1545 1-acylglycerol-3P-ol + 0.222 1-acylglycerol-3P-palm + 0.0219 1-acylglycerol-3P-palmn + 0.0004 1-acylglycerol-3P-pentade + 0.1498 1-acylglycerol-3P-stea + 0.0004 1-acylglycerol-3P-tetraco + 0.0004 1-acylglycerol-3P-trico + 0.0004 1-acylglycerol-3P-tridec in the cytosol. 1-acylglycerol-3-phosphate pool formation and breakdown, no gene assigned.
- 0.0001 1-acylglycerol-3P-10,13,16,19-doco + 0.0001 1-acylglycerol-3P-10,13,16-docosa + 0.0001 1-acylglycerol-3P-10-heptade + 0.0001 1-acylglycerol-3P-11,14,17-eico + 0.0001 1-acylglycerol-3P-11,14-eicosa + 0.0001 1-acylglycerol-3P-11-docose + 0.0001 1-acylglycerol-3P-11-eico + 0.0001 1-acylglycerol-3P-12,15,18,21-tetra + 0.0001 1-acylglycerol-3P-13,16,19-doco + 0.0001 1-acylglycerol-3P-13,16-docosa + 0.0001 1-acylglycerol-3P-13-docose + 0.0001 1-acylglycerol-3P-13-eicose + 0.0001 1-acylglycerol-3P-13-octade + 0.0001 1-acylglycerol-3P-15-tetra + 0.0081 1-acylglycerol-3P-4,7,10,13,16,19-doco + 0.0016 1-acylglycerol-3P-4,7,10,13,16-docosa + 0.0003 1-acylglycerol-3P-5,8,11,14,17-eico + 0.0001 1-acylglycerol-3P-5,8,11-eico + 0.0001 1-acylglycerol-3P-5-tetrade + 0.0001 1-acylglycerol-3P-6,9,12,15,18,21-tetra + 0.0001 1-acylglycerol-3P-6,9,12,15,18-tetraco + 0.0025 1-acylglycerol-3P-6,9,12,15-octa + 0.0001 1-acylglycerol-3P-6,9-octa + 0.0018 1-acylglycerol-3P-7,10,13,16,19-docosa + 0.0032 1-acylglycerol-3P-7,10,13,16-docosa + 0.0229 1-acylglycerol-3P-7-hexade + 0.0001 1-acylglycerol-3P-7-octade + 0.0001 1-acylglycerol-3P-7-tetrade + 0.0001 1-acylglycerol-3P-8,11,14,17-eico + 0.0001 1-acylglycerol-3P-8,11-eico + 0.0001 1-acylglycerol-3P-9,12,15,18,21-tetra + 0.0001 1-acylglycerol-3P-9,12,15,18-tetraco + 0.0001 1-acylglycerol-3P-9-eicose + 0.0001 1-acylglycerol-3P-9-heptade + 0.0001 1-acylglycerol-3P-9-octade + 0.0001 1-acylglycerol-3P-9-tetrade + 0.0521 1-acylglycerol-3P-arach + 0.0217 1-acylglycerol-3P-cis-vac + 0.0023 1-acylglycerol-3P-dihomo-gamma + 0.0001 1-acylglycerol-3P-docosa + 0.0001 1-acylglycerol-3P-eico + 0.003 1-acylglycerol-3P-gamma-lin + 0.0001 1-acylglycerol-3P-heneico + 0.0001 1-acylglycerol-3P-heptade + 0.0001 1-acylglycerol-3P-hexacosa + 0.0001 1-acylglycerol-3P-hexecose + 0.0001 1-acylglycerol-3P-laur + 0.281 1-acylglycerol-3P-lin + 0.0119 1-acylglycerol-3P-linolen + 0.0024 1-acylglycerol-3P-myrist + 0.0001 1-acylglycerol-3P-nanode + 0.4226 1-acylglycerol-3P-ol + 0.12 1-acylglycerol-3P-palm + 0.0001 1-acylglycerol-3P-palmn + 0.0001 1-acylglycerol-3P-pentade + 0.0384 1-acylglycerol-3P-stea + 0.0001 1-acylglycerol-3P-tetraco + 0.0001 1-acylglycerol-3P-trico + 0.0001 1-acylglycerol-3P-tridec → 1-acylglycerol-3P-bile-PC pool in the cytosol. MAR00561, no gene assigned. PMID 3111757.
- acyl-CoA pool ⇌ 0.0004 (10Z)-heptadecenoyl-CoA + 0.0004 (11Z)-docosenoyl-CoA + 0.0004 (11Z)-eicosenoyl-CoA + 0.0004 (11Z,14Z)-eicosadienoyl-CoA + 0.0004 (11Z,14Z,17Z)-eicosatrienoyl-CoA + 0.0004 (13Z)-docosenoyl-CoA + 0.0004 (13Z)-eicosenoyl-CoA + 0.0004 (13Z)-octadecenoyl-CoA + 0.0004 (13Z,16Z)-docosadienoyl-CoA + 0.0004 (15Z)-tetracosenoyl-CoA + 0.0038 (4Z,7Z,10Z,13Z,16Z)-docosapentaenoyl-CoA + 0.0278 (4Z,7Z,10Z,13Z,16Z,19Z)-docosahexaenoyl-CoA + 0.0004 (5Z,8Z,11Z)-eicosatrienoyl-CoA + 0.0116 (5Z,8Z,11Z,14Z,17Z)-eicosapentaenoyl-CoA + 0.0004 (6Z,9Z)-octadecadienoyl-CoA + 0.0025 (6Z,9Z,12Z,15Z)-octadecatetraenoyl-CoA + 0.0004 (6Z,9Z,12Z,15Z,18Z)-tetracosapentaenoyl-CoA + 0.0004 (6Z,9Z,12Z,15Z,18Z,21Z)-tetracosahexaenoyl-CoA + 0.0004 (7Z)-octadecenoyl-CoA + 0.0004 (7Z)-tetradecenoyl-CoA + 0.0014 (7Z,10Z,13Z,16Z)-docosatetraenoyl-CoA + 0.0059 (7Z,10Z,13Z,16Z,19Z)-docosapentaenoyl-CoA + 0.0004 (8Z,11Z)-eicosadienoyl-CoA + 0.0115 (8Z,11Z,14Z,17Z)-eicosatetraenoyl-CoA + 0.0004 (9E)-octadecenoyl-CoA + 0.0004 (9E)-tetradecenoyl-CoA + 0.0004 (9Z,12Z,15Z,18Z)-tetracosatetraenoyl-CoA + 0.0004 (9Z,12Z,15Z,18Z,21Z)-tetracosapentaenoyl-CoA + 0.0004 10,13,16,19-docosatetraenoyl-CoA + 0.0004 10,13,16-docosatrienoyl-CoA + 0.0004 12,15,18,21-tetracosatetraenoyl-CoA + 0.0004 13,16,19-docosatrienoyl-CoA + 0.0004 5-tetradecenoyl-CoA + 0.0004 7-hexadecenoyl-CoA + 0.0004 9-eicosenoyl-CoA + 0.0004 9-heptadecenoyl-CoA + 0.1083 arachidonyl-CoA + 0.025 cis-vaccenoyl-CoA + 0.0215 dihomo-gamma-linolenoyl-CoA + 0.0004 docosanoyl-CoA + 0.0004 eicosanoyl-CoA + 0.0029 gamma-linolenoyl-CoA + 0.0004 heneicosanoyl-CoA + 0.0004 heptadecanoyl-CoA + 0.0004 hexacosanoyl-CoA + 0.0004 hexacosenoyl-CoA + 0.0004 lauroyl-CoA + 0.0084 linolenoyl-CoA + 0.1915 linoleoyl-CoA + 0.0133 myristoyl-CoA + 0.0004 nonadecanoyl-CoA + 0.1545 oleoyl-CoA + 0.0219 palmitoleoyl-CoA + 0.222 palmitoyl-CoA + 0.0004 pentadecanoyl-CoA + 0.1498 stearoyl-CoA + 0.0004 tetracosanoyl-CoA + 0.0004 tricosanoyl-CoA + 0.0004 tridecanoyl-CoA in the cytosol. acyl-CoA pool formation and breakdown, no gene assigned.
- 0.0001 (10Z)-heptadecenoyl-CoA + 0.0001 (11Z)-docosenoyl-CoA + 0.0001 (11Z)-eicosenoyl-CoA + 0.0001 (11Z,14Z)-eicosadienoyl-CoA + 0.0001 (11Z,14Z,17Z)-eicosatrienoyl-CoA + 0.0001 (13Z)-docosenoyl-CoA + 0.0001 (13Z)-eicosenoyl-CoA + 0.0001 (13Z)-octadecenoyl-CoA + 0.0001 (13Z,16Z)-docosadienoyl-CoA + 0.0001 (15Z)-tetracosenoyl-CoA + 0.0016 (4Z,7Z,10Z,13Z,16Z)-docosapentaenoyl-CoA + 0.0081 (4Z,7Z,10Z,13Z,16Z,19Z)-docosahexaenoyl-CoA + 0.0001 (5Z,8Z,11Z)-eicosatrienoyl-CoA + 0.0003 (5Z,8Z,11Z,14Z,17Z)-eicosapentaenoyl-CoA + 0.0001 (6Z,9Z)-octadecadienoyl-CoA + 0.0025 (6Z,9Z,12Z,15Z)-octadecatetraenoyl-CoA + 0.0001 (6Z,9Z,12Z,15Z,18Z)-tetracosapentaenoyl-CoA + 0.0001 (6Z,9Z,12Z,15Z,18Z,21Z)-tetracosahexaenoyl-CoA + 0.0001 (7Z)-octadecenoyl-CoA + 0.0001 (7Z)-tetradecenoyl-CoA + 0.0032 (7Z,10Z,13Z,16Z)-docosatetraenoyl-CoA + 0.0018 (7Z,10Z,13Z,16Z,19Z)-docosapentaenoyl-CoA + 0.0001 (8Z,11Z)-eicosadienoyl-CoA + 0.0001 (8Z,11Z,14Z,17Z)-eicosatetraenoyl-CoA + 0.0001 (9E)-octadecenoyl-CoA + 0.0001 (9E)-tetradecenoyl-CoA + 0.0001 (9Z,12Z,15Z,18Z)-tetracosatetraenoyl-CoA + 0.0001 (9Z,12Z,15Z,18Z,21Z)-tetracosapentaenoyl-CoA + 0.0001 10,13,16,19-docosatetraenoyl-CoA + 0.0001 10,13,16-docosatrienoyl-CoA + 0.0001 12,15,18,21-tetracosatetraenoyl-CoA + 0.0001 13,16,19-docosatrienoyl-CoA + 0.0001 5-tetradecenoyl-CoA + 0.0229 7-hexadecenoyl-CoA + 0.0001 9-eicosenoyl-CoA + 0.0001 9-heptadecenoyl-CoA + 0.0521 arachidonyl-CoA + 0.0217 cis-vaccenoyl-CoA + 0.0023 dihomo-gamma-linolenoyl-CoA + 0.0001 docosanoyl-CoA + 0.0001 eicosanoyl-CoA + 0.003 gamma-linolenoyl-CoA + 0.0001 heneicosanoyl-CoA + 0.0001 heptadecanoyl-CoA + 0.0001 hexacosanoyl-CoA + 0.0001 hexacosenoyl-CoA + 0.0001 lauroyl-CoA + 0.0119 linolenoyl-CoA + 0.281 linoleoyl-CoA + 0.0024 myristoyl-CoA + 0.0001 nonadecanoyl-CoA + 0.4226 oleoyl-CoA + 0.0001 palmitoleoyl-CoA + 0.12 palmitoyl-CoA + 0.0001 pentadecanoyl-CoA + 0.0384 stearoyl-CoA + 0.0001 tetracosanoyl-CoA + 0.0001 tricosanoyl-CoA + 0.0001 tridecanoyl-CoA → acyl-CoA-bile-PC pool in the cytosol. MAR00553, no gene assigned. PMID 3111757.
- cholesterol-ester pool ⇌ 0.0004 cholesterol-ester-10,13,16,19-docosa + 0.0004 cholesterol-ester-10,13,16-docosa + 0.0004 cholesterol-ester-10-hepta + 0.0004 cholesterol-ester-11,14,17-eico + 0.0004 cholesterol-ester-11,14-eicosa + 0.0004 cholesterol-ester-11-docose + 0.0004 cholesterol-ester-11-eico + 0.0004 cholesterol-ester-12,15,18,21-tetracosa + 0.0004 cholesterol-ester-13,16,19-doco + 0.0004 cholesterol-ester-13,16-docosa + 0.0004 cholesterol-ester-13-docose + 0.0004 cholesterol-ester-13-eicose + 0.0004 cholesterol-ester-13-octade + 0.0004 cholesterol-ester-15-tetra + 0.0278 cholesterol-ester-4,7,10,13,16,19-doco + 0.0038 cholesterol-ester-4,7,10,13,16-docosa + 0.0116 cholesterol-ester-5,8,11,14,17-eico + 0.0004 cholesterol-ester-5,8,11-eico + 0.0004 cholesterol-ester-5-tetra + 0.0004 cholesterol-ester-6,9,12,15,18,21-tetra + 0.0004 cholesterol-ester-6,9,12,15,18-tetraco + 0.0025 cholesterol-ester-6,9,12,15-octa + 0.0004 cholesterol-ester-6,9-octa + 0.0059 cholesterol-ester-7,10,13,16,19-docosa + 0.0014 cholesterol-ester-7,10,13,16-docosa + 0.0004 cholesterol-ester-7-hexa + 0.0004 cholesterol-ester-7-octade + 0.0004 cholesterol-ester-7-tetrade + 0.0115 cholesterol-ester-8,11,14,17-eico + 0.0004 cholesterol-ester-8,11-eico + 0.0004 cholesterol-ester-9,12,15,18,21-tetra + 0.0004 cholesterol-ester-9,12,15,18-tetraco + 0.0004 cholesterol-ester-9-eicose + 0.0004 cholesterol-ester-9-heptade + 0.0004 cholesterol-ester-9-octa + 0.0004 cholesterol-ester-9-tetrade + 0.1083 cholesterol-ester-arach + 0.025 cholesterol-ester-cis-vac + 0.0215 cholesterol-ester-dihomo-gamma + 0.0004 cholesterol-ester-docosa + 0.0004 cholesterol-ester-eico + 0.0029 cholesterol-ester-gamma-lin + 0.0004 cholesterol-ester-heneico + 0.0004 cholesterol-ester-hepta + 0.0004 cholesterol-ester-hexacosa + 0.0004 cholesterol-ester-hexecose + 0.0004 cholesterol-ester-laur + 0.1915 cholesterol-ester-lin + 0.0084 cholesterol-ester-linolen + 0.0133 cholesterol-ester-myrist + 0.0004 cholesterol-ester-nanode + 0.1545 cholesterol-ester-ol + 0.222 cholesterol-ester-palm + 0.0219 cholesterol-ester-palmn + 0.0004 cholesterol-ester-penta + 0.1498 cholesterol-ester-stea + 0.0004 cholesterol-ester-tetraco + 0.0004 cholesterol-ester-trico + 0.0004 cholesterol-ester-tridec in the endoplasmic reticulum. cholesterol-ester pool formation and breakdown, no gene assigned.
- 0.19 1,2-diacylglycerol-LD-TAG pool + 0.0014 1-acyl-PE pool + 0.0024 1-radyl-2-acyl-sn-glycero-3-phosphocholine + 0.0006 2-lysolecithin pool + 0.005 cholesterol + 0.34 cholesterol-ester pool + 0.0008 O-1-alk-1-enyl-2-acyl-sn-glycero-3-phosphoethanolamine + 0.0092 PC-LD pool + 0.0034 PE-LD pool + 0.0016 PI pool + 0.0002 PS-LD pool + 0.0004 SM pool + 0.44 TAG-LD pool + 0.005 fatty acid pool → lipid droplet in the cytosol. MAR00031, encoded by PLIN3 or FITM1 or PLIN2 or PLIN1 or PLIN4 or BSCL2 or CIDEA or FITM2.
- lipid droplet → 0.19 1,2-diacylglycerol-LD-TAG pool + 0.0014 1-acyl-PE pool + 0.0024 1-radyl-2-acyl-sn-glycero-3-phosphocholine + 0.0006 2-lysolecithin pool + 0.005 cholesterol + 0.34 cholesterol-ester pool + 0.0008 O-1-alk-1-enyl-2-acyl-sn-glycero-3-phosphoethanolamine + 0.0092 PC-LD pool + 0.0034 PE-LD pool + 0.0016 PI pool + 0.0002 PS-LD pool + 0.0004 SM pool + 0.44 TAG-LD pool + 0.005 fatty acid pool in the cytosol. MAR00032, encoded by PRKACA or PRKACB or PRKACG or FABP4 or PPP1CA or PPP1CC or PPP1CB.
- fatty acid pool ⇌ 0.0004 (10Z)-heptadecenoic acid + 0.0004 (11Z,14Z)-eicosadienoic acid + 0.0004 (11Z,14Z,17Z)-eicosatrienoic acid + 0.0004 (13Z)-eicosenoic acid + 0.0004 (13Z)-octadecenoic acid + 0.0004 (13Z,16Z)-docosadienoic acid + 0.0038 (4Z,7Z,10Z,13Z,16Z)-DPA + 0.0004 (6Z,9Z)-octadecadienoic acid + 0.0004 (6Z,9Z,12Z,15Z,18Z)-TPA + 0.0004 (6Z,9Z,12Z,15Z,18Z,21Z)-THA + 0.0004 (7Z)-octadecenoic acid + 0.0004 (7Z)-tetradecenoic acid + 0.0004 (9E)-tetradecenoic acid + 0.0004 (9Z,12Z,15Z,18Z)-TTA + 0.0004 (9Z,12Z,15Z,18Z,21Z)-TPA + 0.0004 10,13,16,19-docosatetraenoic acid + 0.0004 10,13,16-docosatriynoic acid + 0.0004 12,15,18,21-tetracosatetraenoic acid + 0.0004 13,16,19-docosatrienoic acid + 0.0004 7-palmitoleic acid + 0.0004 8,11-eicosadienoic acid + 0.0004 9-eicosenoic acid + 0.0004 9-heptadecylenic acid + 0.0014 adrenic acid + 0.1083 arachidonate + 0.0004 behenic acid + 0.0004 cerotic acid + 0.0004 cis-cetoleic acid + 0.0004 cis-erucic acid + 0.0004 cis-gondoic acid + 0.025 cis-vaccenic acid + 0.0278 DHA + 0.0215 dihomo-gamma-linolenate + 0.0059 DPA + 0.0004 eicosanoate + 0.0004 elaidate + 0.0116 EPA + 0.0029 gamma-linolenate + 0.0004 henicosanoic acid + 0.0004 lauric acid + 0.0004 lignocerate + 0.1915 linoleate + 0.0084 linolenate + 0.0004 margaric acid + 0.0004 mead acid + 0.0133 myristic acid + 0.0004 nervonic acid + 0.0004 nonadecylic acid + 0.1545 oleate + 0.0115 omega-3-arachidonic acid + 0.222 palmitate + 0.0219 palmitolate + 0.0004 pentadecylic acid + 0.0004 physeteric acid + 0.1498 stearate + 0.0025 stearidonic acid + 0.0004 tricosanoic acid + 0.0004 tridecylic acid + 0.0004 ximenic acid in the cytosol. Fatty acid pool formation and breakdown, no gene assigned.

Subsystem: Pool reactions